Path2Models BMID000000140973: Xylene degradation
Organism: Allochromatium vinosum (strain ATCC 17899 / DSM 180 / NBRC 103801 / D)
5 reactions and 2 genes.
The model assigns no subsystems; reactions are grouped by the KEGG pathway of their KEGG reaction, so a group may be only a fragment of its pathway. Arrows are two-way because the pipeline did not curate directions.

1. R05247 (MNXR15981_i), EC 1.13.11.-, 1.14.12.-
   H(+) + NADH(2-) + dioxygen + p-cumate <=> cis-5,6-dihydroxy-4-isopropylcyclohexa-1,3-dienecarboxylate + NAD(+)  (intracellular)
   Genes: Alvin_0689

2. acetaldehyde:NAD+ oxidoreductase (CoA-acetylating) (MNXR353_i), EC 1.2.1.10
   H(+) + NADH(2-) + acetyl-CoA(4-) <=> CoA + acetaldehyde + NAD(+)  (intracellular)

3. 4-hydroxy-2-oxopentanoate pyruvate-lyase (acetaldehyde-forming) (MNXR2997_i), EC 4.1.3.39
   pyruvate + acetaldehyde <=> 4-hydroxy-2-oxopentanoate  (intracellular)
   Genes: Alvin_2162

4. R05298 (MNXR2998_i), EC 4.1.3.-, 4.1.3.39
   pyruvate + propanal <=> 4-hydroxy-2-oxohexanoate  (intracellular)
   Genes: Alvin_2162

5. R05297 (MNXR55808_i), EC 4.2.1.132, 4.2.1.80
   2-Hydroxy-cis-hex-2,4-dienoate + H2O <=> 4-hydroxy-2-oxohexanoate  (intracellular)

Genes: Alvin_2162, Alvin_0689